# Cardiolipin Biosynthesis CL(a-13:0/i-16:0/i-13:0/i-20:0)[rac] (SMP0567802)

Organism: Bos taurus
Category: Metabolite Pathway / Metabolic
Propagated by homology from SMP0439998

## Reactions among these elements
1. Dihydroxyacetone phosphate + NADH => Glycerol 3-phosphate + NAD; catalysed by Glycerol-3-phosphate dehydrogenase [NAD(+)], cytoplasmic (GPD1)
2. Anteisotridecanoyl-CoA + Glycerol 3-phosphate => Coenzyme A + LysoPA(a-13:0/0:0); catalysed by Glycerol-3-phosphate acyltransferase
3. LysoPA(a-13:0/0:0) + Isohexadecanoyl-CoA => PA(a-13:0/i-16:0) + Coenzyme A; catalysed by 1-Acyl-sn-glycerol-3-phosphate acyltransferase epsilon
4. Cytidine triphosphate + PA(a-13:0/i-16:0) => Pyrophosphate + CDP-DG(a-13:0/i-16:0); catalysed by Phosphatidate cytidylyltransferase 2
5. CDP-DG(a-13:0/i-16:0) + Glycerol 3-phosphate => PGP(a-13:0/i-16:0) + Cytidine monophosphate; catalysed by CDP-diacylglycerol--glycerol-3-phosphate 3-phosphatidyltransferase, mitochondrial

## Proteins
Glycerol-3-phosphate dehydrogenase [NAD(+)], cytoplasmic (GPD1, Q5EA88); Glycerol-3-phosphate dehydrogenase [NAD(+)], cytoplasmic (GPD1, Q2HJE6); Phosphatidate cytidylyltransferase 2 (CDS2, A0JNC1); CDP-diacylglycerol--glycerol-3-phosphate 3-phosphatidyltransferase, mitochondrial (PGS1, Q2KJ28); Glycerol-3-phosphate acyltransferase; 1-Acyl-sn-glycerol-3-phosphate acyltransferase epsilon; Phosphatidylglycerophosphatase and protein-tyrosine phosphatase 1; Cardiolipin synthase

## Genes in the diagram
GPAM, AGPAT4, PTPMT1, CRLS1

## Metabolites
Anteisotridecanoyl-CoA; CDP-DG(a-13:0/i-16:0); CDP-DG(i-13:0/i-20:0); Coenzyme A; Cytidine monophosphate; Cytidine triphosphate; Dihydroxyacetone phosphate; Glycerol 3-phosphate; Hydrogen Ion; Isohexadecanoyl-CoA; LysoPA(a-13:0/0:0); NAD; NADH; PA(a-13:0/i-16:0); PG(16:0/16:0); PGP(a-13:0/i-16:0); Phosphate; Pyrophosphate; Water

## Description
Cardiolipin (CL) is an important component of the inner mitochondrial membrane where it constitutes about 20% of the total lipid composition. It is essential for the optimal function of numerous enzymes that are involved in mitochondrial energy metabolism (Wikipedia). Cardiolipin biosynthesis occurs mainly in the mitochondria, but there also exists an alternative synthesis route for CDP-diacylglycerol that takes place in the endoplasmic reticulum. This second route may supplement this pathway. All membrane-localized enzymes are coloured dark green in the image. First, dihydroxyacetone phosphate (or glycerone phosphate) from glycolysis is used by the cytosolic enzyme glycerol-3-phosphate dehydrogenase [NAD(+)] to synthesize sn-glycerol 3-phosphate. Second, the mitochondrial outer membrane enzyme glycerol-3-phosphate acyltransferase esterifies an acyl-group to the sn-1 position of sn-glycerol 3-phosphate to form 1-acyl-sn-glycerol 3-phosphate (lysophosphatidic acid or LPA). Third, the enzyme 1-acyl-sn-glycerol-3-phosphate acyltransferase converts LPA into phosphatidic acid (PA or 1,2-diacyl-sn-glycerol 3-phosphate) by esterifying an acyl-group to the sn-2 position of the glycerol backbone. PA is then transferred to the inner mitochondrial membrane to continue cardiolipin synthesis. Fourth, magnesium-dependent phosphatidate cytidylyltransferase catalyzes the conversion of PA into CDP-diacylglycerol. Fifth, CDP-diacylglycerol--glycerol-3-phosphate 3-phosphatidyltransferase synthesizes phosphatidylglycerophosphate (PGP). Sixth, phosphatidylglycerophosphatase and protein-tyrosine phosphatase dephosphorylates PGP to form phosphatidylglycerol (PG). Last, cardiolipin synthase catalyzes the synthesis of cardiolipin by transferring a phosphatidyl group from a second CDP-diacylglycerol to PG. It requires a divalent metal cation cofactor.

## References
PMID 16305752, PMID 16276094, PMID 19393038